Path2Models BMID000000141331: Streptomycin biosynthesis
Organism: Bifidobacterium animalis subsp. lactis (strain AD011)
7 reactions and 6 genes.
The model assigns no subsystems; reactions are grouped by the KEGG pathway of their KEGG reaction, so a group may be only a fragment of its pathway. Arrows are two-way because the pipeline did not curate directions.

reaction | equation | compartment | EC | gene rule | PMID
1D-myo-inositol-3-phosphate lyase (isomerizing) | beta-D-glucose 6-phosphate(2-) ⇌ 1D-myo-inositol 3-phosphate(2-) | intracellular | 5.5.1.4 | BLA_0209 | -
1D-myo-Inositol 3-phosphate phosphohydrolase | H2O + 1D-myo-inositol 3-phosphate(2-) ⇌ myo-inositol + phosphate | intracellular | 3.1.3.25 | BLA_1167 | -
dTDP-6-deoxy-L-talose:NADP+ 4-oxidoreductase | H(+) + dTDP-4-dehydro-6-deoxy-L-mannose(2-) + NADPH ⇌ NADP(+) + dTDP-6-deoxy-beta-L-mannose | intracellular | 1.1.1.133, 1.1.1.134 | BLA_0582 | -
dTDP-4-dehydro-6-deoxy-D-glucose 3,5-epimerase | dTDP-4-dehydro-6-deoxy-L-mannose(2-) ⇌ dTDP-4-dehydro-6-deoxy-alpha-D-glucose | intracellular | 5.1.3.13 | BLA_0582 | -
dTDPglucose 4,6-hydro-lyase | H2O + dTDP-4-dehydro-6-deoxy-alpha-D-glucose ⇌ dTDP-alpha-D-glucose | intracellular | 4.2.1.46 | BLA_0583 | -
dTTP:alpha-D-glucose-1-phosphate thymidylyltransferase | H(+) + diphosphate(3-) + dTDP-alpha-D-glucose ⇌ H(+) + dTTP(3-) + alpha-D-glucose 1-phosphate(2-) | intracellular | 2.7.7.24, 2.7.7.33 | BLA_0581 | -
alpha-D-Glucose 1-phosphate 1,6-phosphomutase | beta-D-glucose 6-phosphate(2-) ⇌ alpha-D-glucose 1-phosphate(2-) | intracellular | 5.4.2.2, 5.4.2.5 | BLA_0403 | -

Genes: BLA_1167, BLA_0209, BLA_0582, BLA_0583, BLA_0581, BLA_0403